Listeria_monocytogenes_4a_L99 (opencobra/cobratoolbox): Glycolysis/gluconeogenesis
Organism: Listeria monocytogenes
31 reactions and 37 genes.

1. 6-phospho-beta-glucosidase (6PHBG), EC 3.2.1.86
   H2O + Salicin 6-phosphate → 2-(Hydroxymethyl)phenol + D-Glucose 6-phosphate  (cytosol)
   Genes: 565047.3.peg.288 or 565047.3.peg.944 or 565047.3.peg.343 or 565047.3.peg.558 or 565047.3.peg.2867 or 565047.3.peg.543 or 565047.3.peg.18 or 565047.3.peg.296

2. alpha-D-Glucose 6-phosphate ketol-isomerase (G6PI), EC 5.1.3.15, 5.3.1.9
   D-Glucose 6-phosphate ⇌ beta-D-glucose 6-phosphate  (cytosol)
   Genes: 565047.3.peg.2401

3. beta-D-Glucose 6-phosphate ketol-isomerase (G6PI3), EC 5.3.1.9
   beta-D-glucose 6-phosphate ⇌ D-Fructose 6-phosphate  (cytosol)
   Genes: 565047.3.peg.2401

4. Phosphofructokinase (PFK), EC 2.7.1.11
   ATP + D-Fructose 6-phosphate → ADP + D-Fructose 1,6-bisphosphate + H+  (cytosol)
   Genes: 565047.3.peg.1649

5. Fructose-Bisphosphate Aldolase (FBA), EC 4.1.2.13
   D-Fructose 1,6-bisphosphate ⇌ Dihydroxyacetone phosphate + Glyceraldehyde 3-phosphate  (cytosol)
   Genes: 565047.3.peg.2224 or 565047.3.peg.2589

6. Triose-Phosphate Isomerase (TPI), EC 5.3.1.1
   Dihydroxyacetone phosphate ⇌ Glyceraldehyde 3-phosphate  (cytosol)
   Genes: 565047.3.peg.2490 or 565047.3.peg.367

7. Glyceraldehyde-3-Phosphate Dehydrogenase (GAPD), EC 1.2.1.12, 1.2.1.59
   Glyceraldehyde 3-phosphate + NAD+ + phosphate ⇌ 3-Phospho-D-glyceroyl phosphate + H+ + NADH  (cytosol)
   Genes: 565047.3.peg.2492

8. Phosphoglycerate Kinase (PGK), EC 2.7.2.3
   3-Phospho-D-glycerate + ATP ⇌ 3-Phospho-D-glyceroyl phosphate + ADP  (cytosol)
   Genes: 565047.3.peg.2491

9. Fructose-Bisphosphatase (FBP), EC 3.1.3.11
   D-Fructose 1,6-bisphosphate + H2O → D-Fructose 6-phosphate + phosphate  (cytosol)
   Genes: 565047.3.peg.849

10. Glucose-6-Phosphate Isomerase (PGI), EC 5.3.1.9
   D-Glucose 6-phosphate ⇌ D-Fructose 6-phosphate  (cytosol)
   Genes: 565047.3.peg.2401

11. phosphoglucomutase (PGMT2)
   beta D-Glucose 1-phosphate ⇌ beta-D-glucose 6-phosphate  (cytosol)
   Genes: 565047.3.peg.2939

12. Phosphoglucomutase (PGMT), EC 5.4.2.2, 5.4.2.5, 5.4.2.8
   D-Glucose 1-phosphate ⇌ D-Glucose 6-phosphate  (cytosol)

13. Salicin 6 phosphate glucohydrolase (6PHBG2)
   H2O + Salicin 6-phosphate → 2-(Hydroxymethyl)phenol + beta-D-glucose 6-phosphate  (cytosol)
   Genes: 565047.3.peg.288 or 565047.3.peg.944 or 565047.3.peg.343 or 565047.3.peg.558 or 565047.3.peg.2867 or 565047.3.peg.543 or 565047.3.peg.18 or 565047.3.peg.296

14. Arbutin 6-phosphate glucohydrolase (AB6PGH), EC 3.2.1.86
   Arbutin 6-phosphate + H2O → D-Glucose 6-phosphate + Hydroquinone  (cytosol)
   Genes: 565047.3.peg.288 or 565047.3.peg.944 or 565047.3.peg.343 or 565047.3.peg.558 or 565047.3.peg.2867 or 565047.3.peg.543 or 565047.3.peg.18 or 565047.3.peg.296

15. Arbutin 6-phosphate glucohydrolase (AB6PGH2)
   Arbutin 6-phosphate + H2O → beta-D-glucose 6-phosphate + Hydroquinone  (cytosol)
   Genes: 565047.3.peg.288 or 565047.3.peg.944 or 565047.3.peg.343 or 565047.3.peg.558 or 565047.3.peg.2867 or 565047.3.peg.543 or 565047.3.peg.18 or 565047.3.peg.296

16. alcohol dehydrogenase (ethanol) (ALCD2x), EC 1.1.1.1, 1.1.1.71
   ethanol + NAD+ ⇌ acetaldehyde + H+ + NADH  (cytosol)
   Genes: 565047.3.peg.1717 or 565047.3.peg.788 or 565047.3.peg.1168

17. 6-phospho-beta-glucosidase (BGLA1)
   6-Phospho-beta-D-glucosyl-(1,4)-D-glucose + H2O → D-Glucose 6-phosphate + D-glucose  (cytosol)
   Genes: 565047.3.peg.288 or 565047.3.peg.944 or 565047.3.peg.343 or 565047.3.peg.558 or 565047.3.peg.2867 or 565047.3.peg.543 or 565047.3.peg.18 or 565047.3.peg.296

18. aldose 1-epimerase (glucose), reversible (GALM1r)
   beta D-glucose ⇌ D-glucose  (cytosol)
   Genes: 565047.3.peg.2509

19. Hexokinase (D-Glucose:ATP) (HEX1), EC 2.7.1.1, 2.7.1.2
   ATP + D-glucose → ADP + D-Glucose 6-phosphate + H+  (cytosol)
   Genes: 565047.3.peg.1415

20. Enolase (ENO), EC 4.2.1.11
   D-Glycerate 2-phosphate ⇌ H2O + Phosphoenolpyruvate  (cytosol)
   Genes: 565047.3.peg.2488

21. Pyruvate Kinase (PYK), EC 2.7.1.40
   ADP + H+ + Phosphoenolpyruvate → ATP + pyruvate  (cytosol)
   Genes: 565047.3.peg.1648

22. L-Lactate Dehydrogenase (LDH_L), EC 1.1.1.27
   (S)-lactate + NAD+ ⇌ H+ + NADH + pyruvate  (cytosol)
   Genes: 565047.3.peg.227 or 565047.3.peg.1612 or 565047.3.peg.1746

23. pyruvate dehydrogenase (lipoamide) (PDHa), EC 1.2.4.1
   H+ + lipoamide + pyruvate → S-Acetyldihydrolipoamide + CO2  (cytosol)

24. pyruvate dehydrogenase (dihydrolipoamide) reversible (PDHbr), EC 2.3.1.12, 2.3.1.168
   S-Acetyldihydrolipoamide + CoA ⇌ Acetyl-CoA + dihydrolipoamide  (cytosol)
   Genes: 565047.3.peg.1075

25. pyruvate dehydrogenase (dihydrolipoamide dehydrogenase) (PDHc)
   dihydrolipoamide + NAD+ → H+ + lipoamide + NADH  (cytosol)
   Genes: 565047.3.peg.1447 or 565047.3.peg.1076

26. Pyruvate,phosphate dikinase. (PPDK), EC 2.7.9.1
   ATP + phosphate + pyruvate → AMP + H+ + Phosphoenolpyruvate + Diphosphate  (cytosol)
   Genes: 565047.3.peg.1950

27. phosphoenolpyruvate synthase (PPS), EC 2.7.9.2
   ATP + H2O + pyruvate → AMP + 2 H+ + Phosphoenolpyruvate + phosphate  (cytosol)
   Genes: 565047.3.peg.429

28. fructose-1-phosphate kinase (FRUK), EC 2.7.1.56
   ATP + D-Fructose 1-phosphate → ADP + D-Fructose 1,6-bisphosphate + H+  (cytosol)
   Genes: 565047.3.peg.2183 and (565047.3.peg.2183 or 565047.3.peg.2364)

29. ATPD-glucose 6-phosphotransferase (HEXb)
   ATP + beta D-glucose → ADP + beta-D-glucose 6-phosphate + H+  (cytosol)
   Genes: 565047.3.peg.1415

30. Phosphofructokinase (PFK_2), EC 2.7.1.11, 2.7.1.144, 2.7.1.56
   ATP + D-Tagatose 6-phosphate → ADP + H+ + D-Tagatose 1,6-biphosphate  (cytosol)
   Genes: 565047.3.peg.1649 or (565047.3.peg.2183 and (565047.3.peg.2183 or 565047.3.peg.2364))

31. Phosphoglycerate Mutase (PGM), EC 5.4.2.1, 5.4.2.11, 5.4.2.12
   D-Glycerate 2-phosphate ⇌ 3-Phospho-D-glycerate  (cytosol)
   Genes: 565047.3.peg.2489 or 565047.3.peg.2297